Glycerolipid metabolism - Psychrobacter sp. PAMC27889
KEGG pathway psyp00561
Organism: Psychrobacter sp. PAMC27889 (Prokaryotes > Bacteria > other Gammaproteobacteria > Psychrobacter)
Derived from the reference map by orthology, which does not show that the pathway is active here.
Only part of this genome's gene assignments is listed here.
Class: Metabolism > Lipid metabolism

Acylglycerol degradation (module M00098, partly present):
Step 1: Triacylglycerol => 1,2-Diacyl-sn-glycerol. Triacylglycerol + H2O <=> 1,2-Diacyl-sn-glycerol + Fatty acid (R02250, EC 3.1.1.3). Catalysed by triacylglycerol lipase: E5677_10900.
Step 2: 1,2-Diacyl-sn-glycerol => 1-Acylglycerol. 1,2-Diacyl-sn-glycerol + H2O <=> 1-Acylglycerol + Fatty acid (R02687, EC 3.1.1.3). Catalysed by triacylglycerol lipase: E5677_10900.
Step 3: 1-Acylglycerol => Glycerol. Reaction R01351.

Further reactions:
  sn-Glycerol 3-phosphate => 1-Acyl-sn-glycerol 3-phosphate. sn-Glycerol 3-phosphate + Acyl-CoA <=> 1-Acyl-sn-glycerol 3-phosphate + CoA (R00851, EC 2.3.1.15). Catalysed by glycerol-3-phosphate O-acyltransferase: plsB (E5677_12615).
  1,2-Diacyl-sn-glycerol => Triacylglycerol. Triacylglycerol + CoA <=> 1,2-Diacyl-sn-glycerol + Acyl-CoA (R02251, EC 2.3.1.20). Catalysed by wax synthase / diacylglycerol O-acyltransferase: E5677_12035.
  Glycerol => sn-Glycerol 3-phosphate. ATP + Glycerol <=> ADP + sn-Glycerol 3-phosphate (R00847, EC 2.7.1.30). Catalysed by glycerol kinase: E5677_08375.
  1,2-Diacyl-sn-glycerol => Phosphatidate. ATP + 1,2-Diacyl-sn-glycerol <=> ADP + Phosphatidate (R02240, EC 2.7.1.107). Catalysed by diacylglycerol kinase (ATP): E5677_09540.
  1,2-Diacyl-sn-glycerol => 1,2-Diacyl-3-alpha-D-glucosyl-sn-glycerol. UDP-glucose + 1,2-Diacyl-sn-glycerol <=> UDP + 1,2-Diacyl-3-alpha-D-glucosyl-sn-glycerol (R10850, EC 2.4.1.337). Catalysed by 1,2-diacylglycerol 3-alpha-glucosyltransferase: E5677_09765.
  D-Glyceraldehyde <=> D-Glycerate. D-Glyceraldehyde + NAD+ + H2O <=> D-Glycerate + NADH + H+ (R01752, EC 1.2.1.3). Catalysed by aldehyde dehydrogenase (NAD+): E5677_03320, E5677_03370, E5677_05700.
  D-Glycerate => 2-Phospho-D-glycerate. D-Glycerate + ATP <=> 2-Phospho-D-glycerate + ADP (R08572, EC 2.7.1.165). Catalysed by glycerate 2-kinase: E5677_08470.
